SRR9220794.asm1 (Gibbons-Lab/2021_microbiome_course_data): Folate biosynthesis
Organism: an organism or community that the file does not name
5 reactions and 5 genes.
The model file names no subsystems; reactions are grouped by the subsystem or pathway that their identifiers have in BiGG, VMH, KEGG or MetaCyc, so a group may be only a fragment of its pathway.

1. Dihydrofolate:NAD+ oxidoreductase (DHFOR), EC 1.5.1.3
   Folate + H+ + NADH -> 7,8-Dihydrofolate + NAD+  (cytosol)
   Genes: k141_287_47 or k141_311_63

2. Dihydroneopterin aldolase (DHNPA_1)
   Dihydroneopterin -> 2 Amino 4 hydroxy 6 hydroxymethyl 7 8 dihydropteridine + Glycolaldehyde  (cytosol)
   Genes: k141_30_9 or k141_62_21

3. Dihydropteroate synthase (DHPS)
   2 Amino 4 hydroxy 6 hydroxymethyl 7 8 dihydropteridine + 4-Aminobenzoate -> Dihydropteroate + H2O  (cytosol)
   Genes: k141_73_46

4. 5,6,7,8-Tetrahydrofolate:NAD+ oxidoreductase (THFOR1), EC 1.5.1.3
   Folate + 2 H+ + 2 NADH -> 2 NAD+ + 5,6,7,8-Tetrahydrofolate  (cytosol)
   Genes: k141_287_47 or k141_311_63

5. 5,6,7,8-Tetrahydrofolate:NADP+ oxidoreductase (THFOR2), EC 1.5.1.3
   Folate + 2 H+ + 2 NADPH -> 2 NADP+ + 5,6,7,8-Tetrahydrofolate  (cytosol)
   Genes: k141_287_47 or k141_311_63